One subsystem of 644_or_mb1_mdr_rdr_dp_mb2_lib_bz_fix (JorgeAEP/JorgeEspejel_MasterThesis), a genome-scale metabolic model of an organism or community that the file does not name: 7 reactions and 6 genes.
The model file names no subsystems; reactions are grouped by the subsystem or pathway that their identifiers have in BiGG, VMH, KEGG or MetaCyc, so a group may be only a fragment of its pathway.

reaction | equation | compartment | EC | gene rule | PMID
4 hydroxyphenylacetate 3 monooxygenase FADH2 | Flavin adenine dinucleotide reduced + O2 + 4-Hydroxyphenylacetate -> Flavin adenine dinucleotide oxidized + H2O + 3-4-Dihydroxyphenylacetate | cytosol | 1.14.14.9 | - | -
3 4 dihydroxyphenylacetate 2 3 dioxygenase | 3-4-Dihydroxyphenylacetate + O2 -> 2-Hydroxy-5-carboxymethylmuconate-Semialdehyde + H+ | cytosol | 1.13.11.15 | JMCDPC_01443 | -
4 carboxy 2 hydroxymuconate 6 semialdehyde dehydrogenase | 2-Hydroxy-5-carboxymethylmuconate-Semialdehyde + H2O + Nicotinamide adenine dinucleotide -> 5-Carboxymethyl-2-hydroxymuconate + 2 H+ + Nicotinamide adenine dinucleotide - reduced | cytosol | 1.1.1.312, 1.2.1.60 | JMCDPC_01442 | -
5 carboxymethyl 2 hydroxymuconate delta isomerase | 5-Carboxymethyl-2-hydroxymuconate -> 5-Carboxy-2-oxohept-3-enedioate | cytosol | 5.3.3.10 | JMCDPC_04208 | -
5 carboxy 2 oxohept 3 enedioate decarboxylation | 5-Carboxy-2-oxohept-3-enedioate + H+ -> 2-Hydroxyhepta-2-4-dienedioate + CO2 | cytosol | - | JMCDPC_01668 | -
2hh24dd hydratase | 2-Hydroxyhepta-2-4-dienedioate + H2O -> 4-Hydroxy-2-ketopimelate | cytosol | - | JMCDPC_01446 | -
4h2kpi Lyase | 4-Hydroxy-2-ketopimelate -> Pyruvate + Succinic semialdehyde | cytosol | 4.1.2.52 | JMCDPC_00664 | -

Genes: JMCDPC_01446, JMCDPC_00664, JMCDPC_01442, JMCDPC_04208, JMCDPC_01443, JMCDPC_01668

Subsystem: 4 hydroxyphenylacetate catabolism